Cardiolipin Biosynthesis CL(a-15:0/a-17:0/23:0/i-24:0) (SMP0546392)

Organism: Bos taurus
Category: Metabolite Pathway / Metabolic
Propagated by homology from SMP0366703

Reactions among these elements
1. Dihydroxyacetone phosphate + NADH => Glycerol 3-phosphate + NAD; catalyst: Glycerol-3-phosphate dehydrogenase [NAD(+)], cytoplasmic (GPD1)

Proteins
Glycerol-3-phosphate dehydrogenase [NAD(+)], cytoplasmic (GPD1, Q5EA88); Glycerol-3-phosphate dehydrogenase [NAD(+)], cytoplasmic (GPD1, Q2HJE6); Phosphatidate cytidylyltransferase 2 (CDS2, A0JNC1); CDP-diacylglycerol--glycerol-3-phosphate 3-phosphatidyltransferase, mitochondrial (PGS1, Q2KJ28); Glycerol-3-phosphate acyltransferase; 1-Acyl-sn-glycerol-3-phosphate acyltransferase epsilon; Phosphatidylglycerophosphatase and protein-tyrosine phosphatase 1; Cardiolipin synthase

Genes in the diagram
GPAM, AGPAT4, PTPMT1, CRLS1

Metabolites
Anteisoheptadecanoyl-CoA; Anteisopentadecanoyl-CoA; CDP-DG(a-15:0/a-17:0); Coenzyme A; Cytidine monophosphate; Cytidine triphosphate; Dihydroxyacetone phosphate; Glycerol 3-phosphate; Hydrogen Ion; NAD; NADH; PG(16:0/16:0); Phosphate; Pyrophosphate; Water

Description
Cardiolipin (CL) is an important component of the inner mitochondrial membrane where it constitutes about 20% of the total lipid composition. It is essential for the optimal function of numerous enzymes that are involved in mitochondrial energy metabolism (Wikipedia). Cardiolipin biosynthesis occurs mainly in the mitochondria, but there also exists an alternative synthesis route for CDP-diacylglycerol that takes place in the endoplasmic reticulum. This second route may supplement this pathway. All membrane-localized enzymes are coloured dark green in the image. First, dihydroxyacetone phosphate (or glycerone phosphate) from glycolysis is used by the cytosolic enzyme glycerol-3-phosphate dehydrogenase [NAD(+)] to synthesize sn-glycerol 3-phosphate. Second, the mitochondrial outer membrane enzyme glycerol-3-phosphate acyltransferase esterifies an acyl-group to the sn-1 position of sn-glycerol 3-phosphate to form 1-acyl-sn-glycerol 3-phosphate (lysophosphatidic acid or LPA). Third, the enzyme 1-acyl-sn-glycerol-3-phosphate acyltransferase converts LPA into phosphatidic acid (PA or 1,2-diacyl-sn-glycerol 3-phosphate) by esterifying an acyl-group to the sn-2 position of the glycerol backbone. PA is then transferred to the inner mitochondrial membrane to continue cardiolipin synthesis. Fourth, magnesium-dependent phosphatidate cytidylyltransferase catalyzes the conversion of PA into CDP-diacylglycerol. Fifth, CDP-diacylglycerol--glycerol-3-phosphate 3-phosphatidyltransferase synthesizes phosphatidylglycerophosphate (PGP). Sixth, phosphatidylglycerophosphatase and protein-tyrosine phosphatase dephosphorylates PGP to form phosphatidylglycerol (PG). Last, cardiolipin synthase catalyzes the synthesis of cardiolipin by transferring a phosphatidyl group from a second CDP-diacylglycerol to PG. It requires a divalent metal cation cofactor.

References
PMID 16305752, PMID 16276094, PMID 19393038